De Novo Triacylglycerol Biosynthesis TG(22:4(7Z,10Z,13Z,16Z)/22:4(7Z,10Z,13Z,16Z)/22:6(4Z,7Z,10Z,13Z,16Z,19Z)) (SMP0077098, PW078114)

Organism: Bos taurus
Category: Metabolic

Summary:
A triglyceride (TG, triacylglycerol, TAG, or triacylglyceride) is an ester derived from glycerol and three fatty acids. Triglycerides are the main constituents of body fat in humans and other animals, as well as vegetable fat. They are also present in the blood to enable the bidirectional transference of adipose fat and blood glucose from the liver, and are a major component of human skin oils (Wikipedia). De novo biosynthesis of triglycerides is also known as the phosphatidic acid pathway, and it is mainly associated with the liver and adipose tissue. All membrane-localized enzymes are coloured dark green in the image. First, dihydroxyacetone phosphate (or glycerone phosphate) from glycolysis is used by the cytosolic enzyme glycerol-3-phosphate dehydrogenase [NAD(+)] to synthesize sn-glycerol 3-phosphate. Second, the mitochondrial outer membrane enzyme glycerol-3-phosphate acyltransferase esterifies an acyl-group to the sn-1 position of sn-glycerol 3-phosphate to form 1-acyl-sn-glycerol 3-phosphate (lysophosphatidic acid or LPA). The next three steps are localized to the endoplasmic reticulum membrane. The enzyme 1-acyl-sn-glycerol-3-phosphate acyltransferase converts LPA into phosphatidic acid (1,2-diacyl-sn-glycerol 3-phosphate) by esterifying an acyl-group to the sn-2 position of the glycerol backbone. Next, magnesium-dependent phosphatidate phosphatase catalyzes the conversion of phosphatidic acid into diacylglycerol. Last, the enzyme diacylglycerol O-acyltransferase synthesizes triacylglycerol from diacylglycerol and a fatty acyl-CoA.

Reactions and transport:
1. NADH + Dihydroxyacetone phosphate + Hydrogen Ion => NAD + Glycerol 3-phosphate; catalysed by Glycerol-3-phosphate dehydrogenase [NAD(+)], cytoplasmic (GPD1)
2. Glycerol 3-phosphate + Adrenoyl-CoA => Coenzyme A + LPA(22:4(7Z,10Z,13Z,16Z)/0:0); catalysed by Dihydroxyacetone phosphate acyltransferase (GNPAT)
3. Transport: LPA(22:4(7Z,10Z,13Z,16Z)/0:0) [Mitochondrial Outer Membrane] => LPA(22:4(7Z,10Z,13Z,16Z)/0:0) [Endoplasmic Reticulum Membrane]
4. LPA(22:4(7Z,10Z,13Z,16Z)/0:0) + Adrenoyl-CoA => Coenzyme A + PA(22:4(7Z,10Z,13Z,16Z)/22:4(7Z,10Z,13Z,16Z)); catalysed by 1-acyl-sn-glycerol-3-phosphate acyltransferase alpha (AGPAT1)
5. Water + PA(22:4(7Z,10Z,13Z,16Z)/22:4(7Z,10Z,13Z,16Z)) => DG(22:4(7Z,10Z,13Z,16Z)/22:4(7Z,10Z,13Z,16Z)/0:0) + Phosphate; catalysed by Lipin 1 (LPIN1)
6. Docosahexaenoyl-CoA + DG(22:4(7Z,10Z,13Z,16Z)/22:4(7Z,10Z,13Z,16Z)/0:0) => Coenzyme A + TG(22:4(7Z,10Z,13Z,16Z)/22:4(7Z,10Z,13Z,16Z)/22:6(4Z,7Z,10Z,13Z,16Z,19Z)); catalysed by Diacylglycerol O-acyltransferase 1 (DGAT1)

Linked pathways:
Glycolysis via Dihydroxyacetone phosphate

Proteins:
Glycerol-3-phosphate dehydrogenase [NAD(+)], cytoplasmic (GPD1, Q5EA88); Dihydroxyacetone phosphate acyltransferase (GNPAT, A4IF87); Lipin 1 (LPIN1, E1BPE8); Diacylglycerol O-acyltransferase 1 (DGAT1, Q8MK44); 1-acyl-sn-glycerol-3-phosphate acyltransferase alpha (AGPAT1, Q95JH2)

Metabolites:
Adrenoyl-CoA; Coenzyme A; DG(22:4(7Z,10Z,13Z,16Z)/22:4(7Z,10Z,13Z,16Z)/0:0); Dihydroxyacetone phosphate; Docosahexaenoyl-CoA; Glycerol 3-phosphate; Hydrogen Ion; LPA(22:4(7Z,10Z,13Z,16Z)/0:0); NAD; NADH; PA(22:4(7Z,10Z,13Z,16Z)/22:4(7Z,10Z,13Z,16Z)); Phosphate; TG(22:4(7Z,10Z,13Z,16Z)/22:4(7Z,10Z,13Z,16Z)/22:6(4Z,7Z,10Z,13Z,16Z,19Z)); Water